Pentose phosphate pathway in Brachyspira pilosicoli 95 1000
Subsystem of AGORA2 Brachyspira pilosicoli 95 1000, a genome-scale metabolic model of Brachyspira pilosicoli 95 1000, version 2.01. It holds 17 reactions and 16 genes.

- ATP + 2-deoxy-D-ribose => 2-deoxy-D-ribose 5-phosphate(2-) + ADP + H+ in the cytosol. Deoxyribokinase (EC 2.7.1.15), encoded by rbsK or rbsK.
- 2-deoxy-D-ribose 5-phosphate(2-) <=> Acetaldehyde + Glyceraldehyde 3-phosphate in the cytosol. 2-Deoxy-D-ribose-5-phosphate acetaldehyde-lyase (EC 4.1.2.4), encoded by deoC.
- 2-Dehydro-3-deoxy-D-gluconate 6-phosphate <=> Glyceraldehyde 3-phosphate + Pyruvate in the cytosol. 2-dehydro-3-deoxy-D-gluconate-6-phosphate (EC 4.1.2.14), encoded by 759914.5.473_1.peg.
- Glyceraldehyde 3-phosphate + Sedoheptulose 7-phosphate <=> D-Erythrose 4-phosphate + D-Fructose 6-phosphate in the cytosol. Transaldolase (EC 2.2.1.2), encoded by 759914.5.1105_41.peg.
- Sedoheptulose 1,7-bisphosphate <=> Dihydroxyacetone phosphate + D-Erythrose 4-phosphate in the cytosol. Sedoheptulose 1,7-bisphosphate D-glyceraldehyde-3-phosphate-lyase (EC 4.1.2.13), encoded by BP951000_RS07955.
- D-Erythrose 4-phosphate + D-xylulose 5-phosphate(2-) <=> D-Fructose 6-phosphate + Glyceraldehyde 3-phosphate in the cytosol. Transketolase (EC 2.2.1.1), encoded by 759914.5.1063_43.peg or 759914.5.1064_44.peg.
- H+ + Thiamine diphosphate + D-xylulose 5-phosphate(2-) <=> alpha,beta-Dihydroxyethyl-ThDP + Glyceraldehyde 3-phosphate in the cytosol. D-xylulose-5-phosphate:thiamin diphosphate glycolaldehydetransferase, encoded by dxs.
- alpha-D-Ribose 5-phosphate + D-xylulose 5-phosphate(2-) <=> Glyceraldehyde 3-phosphate + Sedoheptulose 7-phosphate in the cytosol. Transketolase (EC 2.2.1.1), encoded by 759914.5.1063_43.peg or 759914.5.1064_44.peg.
- ATP + Sedoheptulose 7-phosphate => ADP + H+ + Sedoheptulose 1,7-bisphosphate in the cytosol. ATPSedoheptulose 7-phosphate 1-phosphotransferase (EC 2.7.1.11), encoded by pfkA or pfkA.
- 2-Deoxy-D-ribose 1-phosphate <=> 2-deoxy-D-ribose 5-phosphate(2-) in the cytosol. 2-Deoxy-D-Ribose 1-Phosphate 1, 5-Phosphomutase Ec:5.4.2.7, encoded by BP951000_RS08415 or BP951000_RS08415.
- alpha-D-Ribose 1-phosphate <=> alpha-D-Ribose 5-phosphate in the cytosol. Phosphopentomutase (EC 5.4.2.-, 5.4.2.2, 5.4.2.7), encoded by (BP951000_RS08415 or BP951000_RS08415) or BP951000_RS02070.
- ATP + alpha-D-Ribose 5-phosphate <=> AMP + H+ + 5-Phospho-alpha-D-ribose 1-diphosphate in the cytosol. Phosphoribosylpyrophosphate Synthetase (EC 2.7.6.1), encoded by BP951000_RS09500 or BP951000_RS09500.
- alpha-D-Ribose 5-phosphate <=> D-ribulose 5-phosphate(2-) in the cytosol. Ribose-5-Phosphate Isomerase (EC 5.3.1.6), encoded by 759914.5.177_40.peg.
- D-ribulose 5-phosphate(2-) <=> D-xylulose 5-phosphate(2-) in the cytosol. Ribulose 5-Phosphate 3-Epimerase (EC 5.1.3.1), encoded by rpe or rpe.
- ATP + D-ribose => ADP + H+ + alpha-D-Ribose 5-phosphate in the cytosol. Ribokinase (EC 2.7.1.15), encoded by rbsK or rbsK.
- ATP + D-ribulose => ADP + H+ + D-ribulose 5-phosphate(2-) in the cytosol. D-Ribulokinase (EC 2.7.1.47), encoded by thiM or thiM.
- ATP + D-xylulose => ADP + H+ + D-xylulose 5-phosphate(2-) in the cytosol. Xylulokinase (EC 2.7.1.17), encoded by BP951000_RS11445 or BP951000_RS11445.